A KEGG organism pathway
Organism: Nostoc sp. PCC 7120 (Prokaryotes > Bacteria > Cyanobacteriota > Nostoc)
Projected from a reference pathway through KEGG orthologs, so not all of it need apply to this organism.

[Reaction sequence 1]
1. Chorismate => Anthranilate. Chorismate + Ammonia <=> Anthranilate + Pyruvate + H2O (R00985, EC 4.1.3.27). Catalysed by anthranilate synthase component I: all0328; anthranilate synthase component II: trpG (all0269); anthranilate synthase: trpE (all0414), trpE (alr3233). Alternatively: Chorismate + L-Glutamine <=> Anthranilate + Pyruvate + L-Glutamate (R00986, EC 4.1.3.27). Catalysed by anthranilate synthase component I: all0328; anthranilate synthase component II: trpG; anthranilate synthase: trpE.
2. Anthranilate <=> N-(5-Phospho-D-ribosyl)anthranilate. N-(5-Phospho-D-ribosyl)anthranilate + Diphosphate <=> Anthranilate + 5-Phospho-alpha-D-ribose 1-diphosphate (R01073, EC 2.4.2.18). Catalysed by anthranilate phosphoribosyltransferase: trpD (all0409), trpD (alr1153).
3. N-(5-Phospho-D-ribosyl)anthranilate <=> 1-(2-Carboxyphenylamino)-1-deoxy-D-ribulose 5-phosphate (R03509, EC 5.3.1.24). Catalysed by phosphoribosylanthranilate isomerase: all5288.
4. 1-(2-Carboxyphenylamino)-1-deoxy-D-ribulose 5-phosphate <=> Indoleglycerol phosphate. 1-(2-Carboxyphenylamino)-1-deoxy-D-ribulose 5-phosphate <=> Indoleglycerol phosphate + CO2 + H2O (R03508, EC 4.1.1.48). Catalysed by indole-3-glycerol phosphate synthase: trpC (all0413), trpC (alr3235), trpC (alr4746).
5. Indoleglycerol phosphate <=> L-Tryptophan. L-Serine + Indoleglycerol phosphate <=> L-Tryptophan + D-Glyceraldehyde 3-phosphate + H2O (R02722, EC 4.2.1.20). Catalysed by tryptophan synthase alpha chain: trpA (all0411), trpA (alr4811); tryptophan synthase beta chain: trpB (all0410), trpB (all3794).

[Reaction sequence 2 (genes listed for only part of it)]
1. Phosphoenolpyruvate + D-Erythrose 4-phosphate => 2-Dehydro-3-deoxy-D-arabino-heptonate 7-phosphate. Phosphoenolpyruvate + D-Erythrose 4-phosphate + H2O <=> 2-Dehydro-3-deoxy-D-arabino-heptonate 7-phosphate + Orthophosphate (R01826, EC 2.5.1.54). Catalysed by 3-deoxy-7-phosphoheptulonate synthase: aroF (all0574); 3-deoxy-7-phosphoheptulonate synthase: ccmA (all0408), ccmA (all0747), alr3050.
2. 2-Dehydro-3-deoxy-D-arabino-heptonate 7-phosphate => 3-Dehydroquinate. 2-Dehydro-3-deoxy-D-arabino-heptonate 7-phosphate <=> 3-Dehydroquinate + Orthophosphate (R03083, EC 4.2.3.4). Catalysed by 3-dehydroquinate synthase: aroB (all0417), aroB (alr1924).
3. 3-Dehydroquinate <=> 3-Dehydroshikimate. 3-Dehydroquinate <=> 3-Dehydroshikimate + H2O (R03084, EC 4.2.1.10). Catalysed by 3-dehydroquinate dehydratase II: alr2782.
4. 3-Dehydroshikimate <=> Shikimate. Reaction R02413. No gene is listed for this step.
5. Shikimate => Shikimate 3-phosphate. ATP + Shikimate <=> ADP + Shikimate 3-phosphate (R02412, EC 2.7.1.71). Catalysed by shikimate kinase: alr1244.
6. Shikimate 3-phosphate <=> 5-O-(1-Carboxyvinyl)-3-phosphoshikimate. Phosphoenolpyruvate + Shikimate 3-phosphate <=> Orthophosphate + 5-O-(1-Carboxyvinyl)-3-phosphoshikimate (R03460, EC 2.5.1.19). Catalysed by 3-phosphoshikimate 1-carboxyvinyltransferase: aroA (all5019).
7. 5-O-(1-Carboxyvinyl)-3-phosphoshikimate => Chorismate. 5-O-(1-Carboxyvinyl)-3-phosphoshikimate <=> Chorismate + Orthophosphate (R01714, EC 4.2.3.5). Catalysed by chorismate synthase: all0797.

[Reaction sequence 3]
1. Chorismate <=> Prephenate (R01715, EC 5.4.99.5). Catalysed by chorismate mutase: all4012.
2. Prephenate => Phenylpyruvate. Prephenate <=> Phenylpyruvate + H2O + CO2 (R01373, EC 4.2.1.51). Catalysed by prephenate dehydratase: alr4334.
3. Phenylpyruvate <=> L-Phenylalanine. L-Phenylalanine + 2-Oxoglutarate <=> Phenylpyruvate + L-Glutamate (R00694, EC 2.6.1.1, 2.6.1.9). Catalysed by aspartate aminotransferase: alr4853; histidinol-phosphate aminotransferase: hisC (all4966), hisC (alr2092).

[Further reactions]
- 3-(4-Hydroxyphenyl)pyruvate <=> L-Tyrosine. L-Tyrosine + 2-Oxoglutarate <=> 3-(4-Hydroxyphenyl)pyruvate + L-Glutamate (R00734, EC 2.6.1.1, 2.6.1.9). Catalysed by aspartate aminotransferase: alr4853; histidinol-phosphate aminotransferase: hisC.
- L-Arogenate => L-Tyrosine. L-Arogenate + NADP+ <=> L-Tyrosine + CO2 + NADPH + H+ (R00733, EC 1.3.1.78). Catalysed by arogenate dehydrogenase (NADP+): all1141.
- L-Arogenate => L-Phenylalanine. L-Arogenate <=> L-Phenylalanine + H2O + CO2 (R00691, EC 4.2.1.51). Catalysed by prephenate dehydratase: alr4334.
- Indoleglycerol phosphate <=> Indole. Indoleglycerol phosphate <=> Indole + D-Glyceraldehyde 3-phosphate (R02340, EC 4.2.1.20). Catalysed by tryptophan synthase alpha chain: trpA; tryptophan synthase beta chain: trpB.
- Indole => L-Tryptophan. L-Serine + Indole <=> L-Tryptophan + H2O (R00674, EC 4.2.1.20). Catalysed by tryptophan synthase alpha chain: trpA; tryptophan synthase beta chain: trpB.

Name of this pathway: Phenylalanine, tyrosine and tryptophan biosynthesis - Nostoc sp. PCC 7120
KEGG pathway ana00400
Class: Metabolism > Amino acid metabolism

[Modules complete in this genome]
- Tryptophan biosynthesis, chorismate => tryptophan (M00023)
